Exchange/demand reaction in Staphylococcus aureus M0792
Subsystem of AGORA2 Staphylococcus aureus M0792, a genome-scale metabolic model of Staphylococcus aureus M0792, version 2.01. It holds 177 reactions and 112 genes.

- ATP + H2O => ADP + H+ + phosphate in the cytosol. Demand for ATP, Cytosolic, no gene assigned.
- => DNA replication in the cytosol. DNA replication, encoded by B462_RS17655 and B462_RS17675 and B462_RS11570 and B462_RS17670 and B462_RS11185 and (B462_RS05710 or B462_RS14620 or B462_RS08000) and B462_RS13735 and B462_RS12020 and B462_RS11900 and B462_RS10615 and unknown gene and B462_RS06130 and B462_RS10090 and B462_RS17650 and B462_RS11575 and B462_RS12485 and B462_RS10005 and B462_RS06170 and unknown gene and B462_RS09900 and B462_RS10610 and B462_RS12575 and B462_RS13740.
- => Protein biosynthesis in the cytosol. Protein biosynthesis, encoded by B462_RS12465 and B462_RS09360 and B462_RS12850 and B462_RS10205 and B462_RS17645 and B462_RS12240 and unknown gene and B462_RS12655 and B462_RS06295 and B462_RS09525 and B462_RS09805 and B462_RS10120 and B462_RS13720 and B462_RS15370 and B462_RS15335 and B462_RS15210 and B462_RS08725 and B462_RS17720 and B462_RS11095 and B462_RS12320 and B462_RS15325 and B462_RS10025 and (B462_RS18130 or B462_RS11845 or B462_RS10520) and B462_RS15315 and B462_RS10040 and B462_RS15285 and B462_RS17690 and B462_RS09520 and unknown gene and B462_RS05705 and B462_RS12390 and B462_RS12480 and B462_RS06565 and B462_RS12460 and B462_RS06475 and B462_RS13715 and B462_RS12015 and B462_RS06530 and B462_RS15255 and B462_RS15205 and B462_RS15275 and B462_RS15310 and B462_RS15290 and B462_RS14735 and B462_RS12180 and B462_RS09915 and B462_RS06485 and B462_RS15350 and B462_RS15320 and B462_RS15375 and B462_RS06860 and B462_RS15345 and B462_RS06560 and B462_RS09955 and B462_RS12235 and B462_RS15360 and B462_RS15300 and B462_RS15330 and B462_RS15280 and unknown gene and B462_RS12310 and B462_RS15245 and B462_RS15235 and B462_RS05715 and B462_RS15365 and (B462_RS15305 or B462_RS10525) and B462_RS15340 and B462_RS12705 and B462_RS15355 and B462_RS15250 and (B462_RS0103030 or B462_RS06335) and B462_RS06535 and B462_RS15295 and B462_RS06525 and B462_RS11965 and B462_RS13710 and B462_RS06200.
- => RNA transcription in the cytosol. RNA transcription, encoded by B462_RS15240 and B462_RS17750 and B462_RS10035 and unknown gene and B462_RS17640 and B462_RS11110 and B462_RS06550 and B462_RS17745 and unknown gene and B462_RS11895 and B462_RS10000 and B462_RS06545 and B462_RS10170.
Boundary reactions, cytosol, leaves the system: 4-Hydroxy-benzyl alcohol; 5-deoxyribose; 5-Methylthio-D-ribose; S-Adenosyl-4-methylthio-2-oxobutanoate; Hydroquinone; Sodium; Biotin; 5-Deoxyadenosine; teichuronic acid (GlcA + GalNac, 45 repeating unit).
Boundary reactions, cytosol, both ways: 4,5-dihydroxy-2,3-pentanedione; Produced biomass; Peptidoglycan polymer (n-1 subunits); Sulfur.
Boundary reactions, extracellular space, both ways: 2-Oxobutanoate; 5-Aminosalicylic Acid (Mesalamine); Acetate; N-Acetyl-5-Aminosalicylic Acid; Acetaldehyde; N-acetyl-D-glucosamine; N-Acetylisoniazid; N-acetylneuraminate; (R)-Acetoin; Adenine; Adenosine; Adenosylcobalamin; 2-Oxoglutarate; D-alanine; L-alanine; L-alanyl-L-aspartate; L-alanyl-L-glutamine; L-alanyl-L-glutamate; L-alanylglycine; L-alanyl-L-histidine; L-alanyl-L-leucine; L-alanyl-L-threonine; L-arabinose; Arbutin; L-arginine; Arsenobetaine; arsenite; arsenate; L-aspartate; Biotin; benzoate; Benzamide; calcium(2+); Cob(I)alamin; Cadmium; L-cysteinylglycine; Choline; Choline sulfate; Citrate; Chloride; Carbon dioxide; Co2+; L-Carnitine; crotonobetaine; Cu2+; L-cysteine; Cytidine; 2-deoxyadenosine; Deoxycytidine; Gemcitabine; 2,2-Difluorodeoxyuridine; Deoxyguanosine; Diacetyl; Deoxyinosine; 2-deoxy-D-ribose; Deoxyuridine; Ethanol; formaldehyde; Fe2+; Fe3+; Ferrichrome; Folate; Formate; D-Fructose; L-Fucose 1-phosphate; D-Glucose 6-phosphate; D-Galactose; galactitol; D-Glucosamine; gamma-butyrobetaine; D-glucose; D-gluconate; L-glutamine; L-glutamate; Glycine; Glycyl-L-asparagine; Glycyl-L-aspartate; glycine betaine; Glycerol; Glycerol 3-phosphate; Gly-Cys; Glycyl-L-glutamine; Glycyl-L-glutamate; Glycylleucine; Glycyl-L-methionine; Glycylphenylalanine; Glycylproline; Glycyl-L-tyrosine; proton; Water; Hydrogen sulfide; Hg2+; L-histidine; L-isoleucine; Inosine; Isoniazid; potassium; D-lactate; L-lactate; Lactose; L-leucine; L-lysine; L-malate; Maltose; Maltohexaose; maltotriose; D-Mannose; D-Mannose 6-phosphate; methanol; D-Methionine; L-methionine; L-methionyl-L-alanine; L-methionine-R-sulfoxide; L-Methionine Sulfoxide; magnesium; Mn2+; D-Mannitol; Menaquinone 7; Menaquinone 8; Sodium; Nicotinate; Nicotinamide; Ammonium; nickel; Nitrite; Nitrate; O2; Ornithine; Lead; Protoheme; hydrogenphosphate; Pimelate; (R)-Pantothenate; Diphosphate; L-proline; Putrescine; R406; R788 (Fostamatinib); D-ribose; Riboflavin; Salicin; D-glucitol; D-serine; L-serine; Siroheme; sulfate; Spermidine; Succinate; Sucrose; Thiamin.
Boundary reactions, extracellular space, both ways: Thymidine; trimethylamine; Trimethylamine N-oxide; Trehalose; uracil; Urea; Uridine; L-valine; Xanthine; Zinc.

Genes: B462_RS17655, B462_RS17675, B462_RS11570, B462_RS17670, B462_RS11185, B462_RS05710, B462_RS14620, B462_RS08000, B462_RS13735, B462_RS12020, B462_RS11900, B462_RS10615, B462_RS06130, B462_RS10090, B462_RS17650, B462_RS11575, B462_RS12485, B462_RS10005, B462_RS06170, B462_RS09900, B462_RS10610, B462_RS12575, B462_RS13740, B462_RS12465, B462_RS09360, B462_RS12850, B462_RS10205, B462_RS17645, B462_RS12240, B462_RS12655, B462_RS06295, B462_RS09525, B462_RS09805, B462_RS10120, B462_RS13720, B462_RS15370, B462_RS15335, B462_RS15210, B462_RS08725, B462_RS17720, B462_RS11095, B462_RS12320, B462_RS15325, B462_RS10025, B462_RS18130, B462_RS11845, B462_RS10520, B462_RS15315, B462_RS10040, B462_RS15285, B462_RS17690, B462_RS09520, B462_RS05705, B462_RS12390, B462_RS12480, B462_RS06565, B462_RS12460, B462_RS06475, B462_RS13715, B462_RS12015, B462_RS06530, B462_RS15255, B462_RS15205, B462_RS15275, B462_RS15310, B462_RS15290, B462_RS14735, B462_RS12180, B462_RS09915, B462_RS06485, B462_RS15350, B462_RS15320, B462_RS15375, B462_RS06860, B462_RS15345, B462_RS06560, B462_RS09955, B462_RS12235, B462_RS15360, B462_RS15300, B462_RS15330, B462_RS15280, B462_RS12310, B462_RS15245, B462_RS15235, B462_RS05715, B462_RS15365, B462_RS15305, B462_RS10525, B462_RS15340, B462_RS12705, B462_RS15355, B462_RS15250, B462_RS0103030, B462_RS06335, B462_RS06535, B462_RS15295, B462_RS06525, B462_RS11965, B462_RS13710, B462_RS06200, B462_RS15240, B462_RS17750, B462_RS10035, B462_RS17640, B462_RS11110, B462_RS06550, B462_RS17745, B462_RS11895, B462_RS10000, B462_RS06545, B462_RS10170